COA SYNTHESIS in an organism or community that the file does not name
Subsystem of Skeletal Muscle ['T3(81427)'] (ACabbia/tissueModels-distance), a genome-scale metabolic model of an organism or community that the file does not name. It holds 7 reactions and 9 genes.
The model file names no subsystems; reactions are grouped by the subsystem or pathway that their identifiers have in BiGG, VMH, KEGG or MetaCyc, so a group may be only a fragment of its pathway.

reaction | equation | compartment | EC | gene rule | PMID
r0579: ATP:pantothenate 4-phosphotransferase Pantothenate and CoA biosynthesis EC:2.7.1.33 | ATP(4-) + pantetheine => ADP(3-) + proton + pantetheine 4'-phosphate(2-) | mitochondrion | 2.7.1.33, 2.7.1.34 | HGNC:15894 or HGNC:19365 or HGNC:19366 or HGNC:8598 | -
r0614: N-[(R)-4-Phosphopantothenoyl]-L-cysteine carboxy-lyase Pantothenate and CoA biosynthesis EC:4.1.1.36 | N-[(R)-4-phosphonatopantothenoyl]-L-cysteinate(3-) + proton <=> carbon dioxide + pantetheine 4'-phosphate(2-) | mitochondrion | 4.1.1.36 | HGNC:28107 | -
r0580: N-((R)-Pantothenoyl)-L-cysteine carboxy-lyase Pantothenate and CoA biosynthesis EC:4.1.1.30 | N-[(R)-pantothenoyl]-L-cysteinate + proton => carbon dioxide + pantetheine | cytoplasm | 4.1.1.30 | - | -
r0578: ATP:pantothenate 4-phosphotransferase Pantothenate and CoA biosynthesis EC:2.7.1.33 | ATP(4-) + pantetheine <=> ADP(3-) + proton + pantetheine 4'-phosphate(2-) | cytoplasm | - | HGNC:15894 or HGNC:19365 or HGNC:19366 or HGNC:8598 | -
PTPAT: Phosphopantetheine adenylyltransferase (EC 2.7.7.3) | ATP(4-) + proton + pantetheine 4'-phosphate(2-) => 3'-dephospho-CoA(2-) + diphosphate(3-) | cytoplasm | - | HGNC:29932 | -
r0591: Dephospho-CoA nucleotidohydrolase Pantothenate and CoA biosynthesis EC:3.6.1.9 | 3'-dephospho-CoA(2-) + water <=> AMP(2-) + 2 proton + pantetheine 4'-phosphate(2-) | cytoplasm | - | HGNC:3356 or HGNC:3358 | -
r0671: (R)-4-Phosphopantothenate:L-cysteine ligase EC:6.3.2.5 | (R)-4'-phosphonatopantothenate(3-) + CTP(4-) + L-cysteine => N-[(R)-4-phosphonatopantothenoyl]-L-cysteinate(3-) + CMP(2-) + proton + diphosphate(3-) | cytoplasm | - | HGNC:25686 | -

Genes: HGNC:29932, HGNC:15894, HGNC:19365, HGNC:19366, HGNC:8598, HGNC:3356, HGNC:3358, HGNC:28107, HGNC:25686